Fatty acid biosynthesis (even-chain) in Homo sapiens
Subsystem of blankName (saracardoso/Metabolic_Models), a genome-scale metabolic model of Homo sapiens. It holds 30 reactions and 6 genes.

reaction | equation | compartment | EC | gene rule | PMID
MAR02152 | acetyl-[ACP] + H+ + malonyl-[ACP] → [ACP] + acetoacetyl-[ACP] + CO2 | cytosol | 2.3.1.85, 2.3.1.179 | OXSM or FASN | 11750882, 4452359, 6137188, 7567999, 7834997, 8962082
MAR02153 | acetoacetyl-[ACP] + H+ + NADPH → (R)-3-hydroxybutanoyl-[ACP] + NADP+ | cytosol | 2.3.1.85, 2.3.1.86, 1.1.1.100 | FASN | 11750882, 4452359, 6137188, 7567999, 7834997, 8962082
MAR02154 | (R)-3-hydroxybutanoyl-[ACP] → but-2-enoyl-[ACP] + H2O | cytosol | 2.3.1.85, 4.2.1.59 | FASN | 6137188, 8962082
MAR02155 | but-2-enoyl-[ACP] + H+ + NADPH → butyryl-[ACP] + NADP+ | cytosol | 2.1.3.85, 1.3.1.39 | PECR or MECR or FASN | -
MAR02156 | butyryl-[ACP] + H+ + malonyl-[ACP] → [ACP] + 3-oxohexanoyl-[ACP] + CO2 | cytosol | 2.3.1.85, 2.3.1.41, 2.3.1.179 | OXSM or FASN | 11750882, 4452359, 6137188, 7567999, 7834997, 8962082
MAR02157 | 3-oxohexanoyl-[ACP] + H+ + NADPH → D-3-hydroxyhexanoyl-[ACP] + NADP+ | cytosol | 2.3.1.85, 2.3.1.86, 1.1.1.100 | FASN | 11750882, 4452359, 6137188, 7567999, 7834997, 8962082
MAR02158 | D-3-hydroxyhexanoyl-[ACP] → (2E)-hexenoyl-[ACP] + H2O | cytosol | 2.3.1.85, 4.2.1.59 | FASN | 7567999
MAR02159 | (2E)-hexenoyl-[ACP] + H+ + NADPH → hexanoyl-[ACP] + NADP+ | cytosol | 2.3.1.85, 1.3.1.39 | FASN | 7567999
MAR02160 | H+ + hexanoyl-[ACP] + malonyl-[ACP] → [ACP] + 3-oxooctanoyl-[ACP] + CO2 | cytosol | 2.3.1.85, 2.3.1.41, 2.3.1.179 | OXSM or FASN | 11750882, 4452359, 6137188, 7567999, 7834997, 8962082
MAR02161 | 3-oxooctanoyl-[ACP] + H+ + NADPH → (R)-3-hydroxyoctanoyl-[ACP] + NADP+ | cytosol | 2.3.1.85, 2.3.1.86, 1.1.1.100 | FASN | 11750882, 4452359, 6137188, 7567999, 7834997, 8962082
MAR02162 | (R)-3-hydroxyoctanoyl-[ACP] → (2E)-octenoyl-[ACP] + H2O | cytosol | 2.3.1.85, 4.2.1.59 | FASN | 7567999
MAR02163 | (2E)-octenoyl-[ACP] + H+ + NADPH → NADP+ + octanoyl-[ACP] | cytosol | 2.3.1.85, 1.3.1.39 | FASN | 7567999
MAR02164 | H+ + malonyl-[ACP] + octanoyl-[ACP] → [ACP] + 3-oxodecanoyl-[ACP] + CO2 | cytosol | 2.3.1.85, 2.3.1.41, 2.3.1.179 | OXSM or FASN | 11750882, 4452359, 6137188, 7567999, 7834997, 8962082
MAR02165 | 3-oxodecanoyl-[ACP] + H+ + NADPH → (R)-3-hydroxydecanoyl-[ACP] + NADP+ | cytosol | 2.3.1.85, 2.3.1.86, 1.1.1.100 | FASN | 11750882, 4452359, 6137188, 7567999, 7834997, 8962082
MAR02166 | (R)-3-hydroxydecanoyl-[ACP] → (2E)-decenoyl-[ACP] + H2O | cytosol | 2.3.1.85, 4.2.1.59 | FASN | 7567999
MAR02167 | (2E)-decenoyl-[ACP] + H+ + NADPH → decanoyl-[ACP] + NADP+ | cytosol | 2.3.1.85, 1.3.1.39 | FASN | 7567999
MAR02168 | decanoyl-[ACP] + H+ + malonyl-[ACP] → [ACP] + 3-oxododecanoyl-[ACP] + CO2 | cytosol | 2.3.1.85, 2.3.1.41, 2.3.1.179 | OXSM or FASN | 11750882, 4452359, 6137188, 7567999, 7834997, 8962082
MAR02169 | 3-oxododecanoyl-[ACP] + H+ + NADPH → D-3-hydroxydodecanoyl-[ACP] + NADP+ | cytosol | 2.3.1.85, 2.3.1.86, 1.1.1.100 | FASN | 11750882, 4452359, 6137188, 7567999, 7834997, 8962082
MAR02170 | D-3-hydroxydodecanoyl-[ACP] → (2E)-dodecenoyl-[ACP] + H2O | cytosol | 2.3.1.85, 4.2.1.59 | FASN | 7567999
MAR02171 | (2E)-dodecenoyl-[ACP] + H+ + NADPH → dodecanoyl-[ACP] + NADP+ | cytosol | 2.3.1.85, 1.3.1.39 | FASN | 7567999
MAR02173 | dodecanoyl-[ACP] + H+ + malonyl-[ACP] → [ACP] + 3-oxotetradecanoyl-[ACP] + CO2 | cytosol | 2.3.1.85, 2.3.1.41, 2.3.1.179 | OXSM or FASN | 11750882, 4452359, 6137188, 7567999, 7834997, 8962082
MAR02174 | 3-oxotetradecanoyl-[ACP] + H+ + NADPH → HMA + NADP+ | cytosol | 2.3.1.85, 2.3.1.86, 1.1.1.100 | FASN | 11750882, 4452359, 6137188, 7567999, 7834997, 8962082
MAR02175 | HMA → (2E)-tetradecenoyl-[ACP] + H2O | cytosol | 2.3.1.85, 4.2.1.59 | FASN | 7567999
MAR02176 | (2E)-tetradecenoyl-[ACP] + H+ + NADPH → NADP+ + tetradecanoyl-[ACP] | cytosol | 2.3.1.85, 1.3.1.39 | FASN | 7567999
MAR02178 | H+ + malonyl-[ACP] + tetradecanoyl-[ACP] → [ACP] + 3-oxohexadecanoyl-[ACP] + CO2 | cytosol | 2.3.1.85, 2.3.1.41, 2.3.1.179 | OXSM or FASN | 11750882, 4452359, 6137188, 7567999, 7834997, 8962082
MAR02179 | 3-oxohexadecanoyl-[ACP] + H+ + NADPH → (R)-3-hydroxypalmitoyl-[ACP] + NADP+ | cytosol | 2.3.1.85, 2.3.1.86, 1.1.1.100 | FASN | 11750882, 4452359, 6137188, 7567999, 7834997, 8962082
MAR02180 | (R)-3-hydroxypalmitoyl-[ACP] → (2E)-hexadecenoyl-[ACP] + H2O | cytosol | 2.3.1.85, 4.2.1.59 | FASN | 7567999
MAR02181 | (2E)-hexadecenoyl-[ACP] + H+ + NADPH → hexadecanoyl-[ACP] + NADP+ | cytosol | 2.3.1.85, 1.3.1.39 | FASN | 7567999
MAR04156 | acetyl-CoA + ATP + HCO3- → ADP + H+ + malonyl-CoA + Pi | cytosol | 6.4.1.2 | ACACB or ACACA | 7732023, 16854592, 18455495, 10677481, 16721829, 17126822, 235695, 24055, 6116153, 6116159, 6116163, 6138355, 7732023, 9099716
MAR04295 | acetyl-CoA + ATP + HCO3- → ADP + H+ + malonyl-CoA + Pi | mitochondria | 6.4.1.2 | ACACB | 10677481, 16721829, 17126822, 235695, 24055, 6116153, 6116159, 6116163, 6138355, 7732023, 9099716

Genes: OXSM, FASN, PECR, MECR, ACACB, ACACA